One subsystem of AGORA2 Escherichia coli DEC3E, a genome-scale metabolic model of Escherichia coli DEC3E, version 2.01: 7 reactions and 8 genes.

reaction | equation | compartment | EC | gene rule | PMID
CMP-N-acetylneuraminate:alpha-N-acetylneuraminyl-2,3-beta-D-galactoside alpha-2,8-N-acetylneuraminyltransferase | CMP-N-acetyl-beta-neuraminate(2-) + alpha-N-acetylneuraminosyl-(2->3)-beta-D-galactosyl-(1->4)-beta-D-glucosylceramide(1-) <-> CMP + GD3 + H+ | cytosol | - | BC54_RS22375 or WP_000347215.1 | -
CMP-N-acetylneuraminate:alpha-N-acetylneuraminyl-2,3-beta-D-galactoside alpha-2,8-N-acetylneuraminyltransferase | alpha-N-Acetylneuraminyl-2,3-beta-D-galactosyl-R + CMP-N-acetyl-beta-neuraminate(2-) <-> alpha-N-Acetylneuraminyl-2,8-alpha-N-acetylneuraminyl-2,3-beta-D- galactosyl-R + CMP + H+ | cytosol | - | BC54_RS22375 or WP_000347215.1 | -
Acylneuraminyl hydrolase | N-acetylneuraminate + GT1b <-> GQ1 + H2O | cytosol | - | WP_000871478.1 | -
Acylneuraminyl hydrolase | N-acetylneuraminate + D-galactosyl-N-acylsphingosine + H+ <-> N-Acetylneuraminyl-Galactosylceramide + H2O | cytosol | - | WP_000871478.1 | -
Dolichyl-beta-D-mannosyl-phosphate dolichylphosphohydrolase | Dolichyl phosphate D-mannose, human liver homolog + 10 H2O <-> dolichyl phosphate(2-) + 10 H+ + 10 D-Mannose | cytosol | - | WP_001302384.1 | -
D-Galactosyl-N-acetyl-D-galactosaminyl-(N-acetylneuraminyl)-D- galactosyl-D-glucosylceramide galactohydrolase | ganglioside GM1 + H2O <-> N-Acetyl-D-galactosaminyl-1,4-beta-N-acetylneuraminyl-2,3-alpha-D- galactosyl-1,4-beta-D-glucosylceramide + D-Galactose | cytosol | - | BC54_RS22745 or WP_000177947.1 | -
UDP-alpha-D-galactose:D-galactosyl-(1->4)-beta-D-glucosyl-R 3-beta-galactosyltransferase | D-Galactosyl-1,4-beta-D-glucosyl-R + UDP-D-galactose(2-) <-> D-Galactosyl-1,3-beta-D-galactosyl-1,4-beta-D-glucosyl-R + H+ + UDP | cytosol | - | BC54_RS23715 or WP_000139661.1 | -

Genes: BC54_RS22375, WP_000347215.1, WP_000871478.1, WP_001302384.1, BC54_RS22745, WP_000177947.1, BC54_RS23715, WP_000139661.1

Subsystem: N-glycan degradation